AGORA2 Bifidobacterium longum E18: Folate metabolism
Organism: Bifidobacterium longum E18
19 reactions and 11 genes.

reaction | equation | compartment | EC | gene rule | PMID
4-amino-4-deoxychorismate synthase | chorismate + L-glutamine → 4-amino-4-deoxychorismate + L-glutamate | cytosol | 2.6.1.85 | 1322347.3.peg.354 or 1322347.3.peg.53 | -
dihydrofolate synthase | ATP + Dihydropteroate + L-glutamate → ADP + 7,8-Dihydrofolate + proton + hydrogenphosphate | cytosol | 6.3.2.12 | 1322347.3.peg.1295 and 1322347.3.peg.1295 | -
dihydrofolate reductase | 7,8-Dihydrofolate + Nicotinamide adenine dinucleotide phosphate ⇌ Folate + Nicotinamide adenine dinucleotide phosphate - reduced | cytosol | 1.5.1.3 | 1322347.3.peg.1660 | -
Dihydrofolate Reductase | 7,8-Dihydrofolate + proton + Nicotinamide adenine dinucleotide phosphate - reduced ⇌ Nicotinamide adenine dinucleotide phosphate + 5,6,7,8-Tetrahydrofolate | cytosol | 1.5.1.3 | 1322347.3.peg.1660 | -
TetrahydrofolateL-glutamate gamma-ligase (ADP-forming) | ATP + L-glutamate + 5,6,7,8-Tetrahydrofolate → ADP + proton + hydrogenphosphate + Tetrahydrofolyl-[Glu](2) | cytosol | 6.3.2.17 | 1322347.3.peg.1295 and 1322347.3.peg.1295 | -
Formate-Tetrahydrofolate Ligase | ATP + Formate + 5,6,7,8-Tetrahydrofolate → 10-Formyltetrahydrofolate + ADP + hydrogenphosphate | cytosol | 6.3.2.17 | 1322347.3.peg.161 | -
Folylpolyglutamate Synthetase (10Fthf) | 10-Formyltetrahydrofolate + ATP + 4 L-glutamate → 10-formyltetrahydrofolate-[Glu](5) + ADP + 3 Water + proton + hydrogenphosphate | cytosol | 6.3.2.17 | 1322347.3.peg.1295 and 1322347.3.peg.1295 | -
Methenyltetrahydrofolate Cyclohydrolase | Water + 5,10-Methenyltetrahydrofolate ⇌ 10-Formyltetrahydrofolate + proton | cytosol | 3.5.4.9 | (1322347.3.peg.664 and 1322347.3.peg.664) or 1322347.3.peg.161 | -
alkaline phosphatase (Dihydroneopterin) | 7,8-dihydroneopterin 3-triphosphate(4-) + 3 Water → Dihydroneopterin + 2 proton + 3 hydrogenphosphate | cytosol | 3.1.3.1 | - | -
dihydroneopterin aldolase | Dihydroneopterin → 2-Amino-4-hydroxy-6-hydroxymethyl-7,8-dihydropteridine + glycolaldehyde | cytosol | 4.1.2.25 | 1322347.3.peg.1639 | -
dihydropteroate synthase | 2-Amino-4-hydroxy-6-hydroxymethyl-7,8-dihydropteridine + 4-Aminobenzoate → Dihydropteroate + Water | cytosol | 2.5.1.15 | 1322347.3.peg.1640 | -
dihydropteroate synthase | 2-Amino-4-hydroxy-6-hydroxymethyl-7,8-dihydropteridine diphosphate + 4-Aminobenzoate → Dihydropteroate + Diphosphate | cytosol | 2.5.1.15 | 1322347.3.peg.1640 | -
5-Formethyltetrahydrofolate Cyclo-Ligase | 5-formyltetrahydrofolate(2-) + ATP → ADP + 5,10-Methenyltetrahydrofolate + hydrogenphosphate | cytosol | 6.3.3.2 | 1322347.3.peg.1773 | -
Methylenetetrahydrofolate Dehydrogenase (NADP) | 5,10-Methylenetetrahydrofolate + Nicotinamide adenine dinucleotide phosphate ⇌ 5,10-Methenyltetrahydrofolate + Nicotinamide adenine dinucleotide phosphate - reduced | cytosol | 1.5.1.5 | 1322347.3.peg.664 and 1322347.3.peg.664 | -
methylenetetrahydrofolate reductase NADPH2 | 5-Methyltetrahydrofolate + Nicotinamide adenine dinucleotide phosphate ⇌ 2 proton + 5,10-Methylenetetrahydrofolate + Nicotinamide adenine dinucleotide phosphate - reduced | cytosol | 1.5.1.20 | 1322347.3.peg.983 | -
GTP 7, 8-8, 9-Dihydrolase | GTP + Water → Formamidopyrimidine nucleoside triphosphate | cytosol | 3.5.4.16 | 1322347.3.peg.1641 | -
Formamidopyrimidine Nucleoside Triphosphate 7, 8-8, 9-Dihydrolase | Formamidopyrimidine nucleoside triphosphate + Water → 2,5-Diaminopyrimidine nucleoside triphosphate + Formate + proton | cytosol | 3.5.4.16 | 1322347.3.peg.1641 | -
GTP 7, 8-8, 9-Dihydrolase | 2,5-Diaminopyrimidine nucleoside triphosphate → 2,5-Diamino-6-(5-triphosphoryl-3,4-trihydroxy-2-oxopentyl)- amino-4-oxopyrimidine | cytosol | 3.5.4.16 | 1322347.3.peg.1641 | -
2-Amino-4-Hydroxy-6- (Erythro-1, 2, 3-Trihydroxypropyl) Dihydropteridine Triphosphate 7, 8-8, 9-Dihydrolase | 7,8-dihydroneopterin 3-triphosphate(4-) + Water → 2,5-Diamino-6-(5-triphosphoryl-3,4-trihydroxy-2-oxopentyl)- amino-4-oxopyrimidine | cytosol | 3.5.4.16 | 1322347.3.peg.1641 | -

Genes: 1322347.3.peg.354, 1322347.3.peg.53, 1322347.3.peg.1660, 1322347.3.peg.1295, 1322347.3.peg.1639, 1322347.3.peg.1640, 1322347.3.peg.1773, 1322347.3.peg.161, 1322347.3.peg.983, 1322347.3.peg.664, 1322347.3.peg.1641